Organism: Saccharomyces cerevisiae
Category: Metabolic

## Summary
The biosynthesis of cardiolipin (CL) begins in the endoplasmic reticulum. Glycerone phosphate interacts with an NADPH resulting in the release of NADP and glycerol 3-phosphate. Glycerol 3-phosphate reacts with glycerol-3-phosphate O-acyltransferase resulting in the release of 1-acyl-sn-glycerol 3-phosphate (lysophosphatidic acid or LysoPA). The resulting compound reacts with an acyl-CoA via lysophosphatidate acyltransferase, resulting in the release of a phosphatidic acid (PA or 1,2-diacyl-sn-glycerol 3-phosphate). Phosphatidic acid is transported to the mitochondrial outer membrane. Once in, it gets transported into the mitochondrial inner membrane. The phosphatidic acid reacts with cytidine triphosphate through a phosphatidate cytidyltransferase resulting in the release of a CDP-diacylglycerol (CDP-DG). The resulting compound reacts with a glycerol 3-phosphate through a CDP-diacylglycerol-glycerol-3-phosphate 3-phosphatidyltransferase resulting in the release of cytidine monophosphate and phosphatidylglycerophosphate (PGP). PGP reacts with phosphatidylglycerophosphatase GEP4 resulting in the release of phosphatidylglycerol (PG). PG reacts with a CDP-DG through a cardiolipin synthase resulting in the release of CL and cytidine monophosphate. Cardiolipin remodelling begins with the removal of an acyl chain to form 1-monolysocardiolipin (1-MLCL) via the lipase Cld1p. This is followed by the enzyme Taz1p transferring an acyl chain from a phospholipid (e.g. phosphatidylcholine) to reform cardiolipin.

## Steps
1. Hydrogen Ion + Glycerone phosphate + NADPH => NADP + Glycerol 3-phosphate
2. (2E)-Hexadecenoyl-CoA + Glycerol 3-phosphate => Coenzyme A + 1-palmitoylglycerol 3-phosphate; catalysed by Glycerol-3-phosphate O-acyltransferase (GPT2, SCT1)
3. Palmityl-CoA + 1-palmitoylglycerol 3-phosphate => Coenzyme A + PA(14:1(9Z)/15:1(11Z)); catalysed by oleoyl-CoA: lysophosphatidate acyltransferase (LOA1, ALE1, TGL4, SLC1, TGL5)
4. Transport: PA(14:1(9Z)/15:1(11Z)) [Mitochondrial Outer Membrane] => PA(14:1(9Z)/15:1(11Z)) [Inner Membrane]; transporter: Ups1/Mdm35p heterodimer (UPS1, MDM35)
5. Transport: PA(14:1(9Z)/15:1(11Z)) [Endoplasmic Reticulum] => PA(14:1(9Z)/15:1(11Z)) [Mitochondrial Outer Membrane]; transporter: ERMES COMPLEX (MMM1, MDM12, MDM10, MDM34)
6. Cytidine triphosphate + Hydrogen Ion + PA(14:1(9Z)/15:1(11Z)) => Pyrophosphate + CDP-DG(14:1(9Z)/15:1(11Z)); catalysed by Phosphatidate cytidylyltransferase (CDS1, TAM41); EC 2.7.7.41
7. Glycerol 3-phosphate + CDP-DG(14:1(9Z)/15:1(11Z)) => Cytidine monophosphate + PGP(16:0/16:0) + Hydrogen Ion; catalysed by CDP-diacylglycerol--glycerol-3-phosphate 3-phosphatidyltransferase (PGS1); EC 2.7.8.5
8. Water + PGP(16:0/16:0) => PG(16:0/16:0) + Phosphate; catalysed by Phosphatidylglycerophosphatase GEP4, mitochondrial (GEP4); EC 3.1.3.27
9. PG(16:0/16:0) + CDP-DG(16:0/16:0) => Cytidine monophosphate + Hydrogen Ion + CL(14:1(9Z)/15:1(11Z)/15:1(9Z)/22:1(11Z)); catalysed by Cardiolipin synthase (CMP-forming) (CRD1); EC 2.7.8.41
10. CL(14:1(9Z)/15:1(11Z)/15:1(9Z)/22:1(11Z)) => CL(14:1(9Z)/15:1(11Z)/15:1(9Z)/22:1(11Z)) (the change is not specified)
11. CL(14:1(9Z)/15:1(11Z)/15:1(9Z)/22:1(11Z)) => 1-MLCL(0:0/16:0/16:0/16:0); catalysed by lipase Cldp1 (CENPK1137D_3078)
12. 1-MLCL(0:0/16:0/16:0/16:0) => 2-MLCL(16:0/16:0/16:0/0:0)
13. 2-MLCL(16:0/16:0/16:0/0:0) => 2-MLCL(16:0/16:0/16:0/0:0) (the change is not specified)
14. 2-MLCL(16:0/16:0/16:0/0:0) => CL(14:1(9Z)/15:1(11Z)/15:1(9Z)/22:1(11Z)); catalysed by transacylase Taz1p (CENPK1137D_1833)

## Proteins
Glycerol-3-phosphate O-acyltransferase 2 (GPT2, P36148); Glycerol-3-phosphate O-acyltransferase 1 (SCT1, P32784); acyl-CoA:lyso-phospholipid acyltransferase (ALE1, Q08548); Probable 1-acyl-sn-glycerol-3-phosphate acyltransferase (SLC1, P33333); Lipase 4 (TGL4, P36165); Lysophosphatidic acid:oleoyl-CoA acyltransferase 1 (LOA1, Q06508); Lipase 5 (TGL5, Q12043); CDP-diacylglycerol--glycerol-3-phosphate 3-phosphatidyltransferase (PGS1, P25578); Phosphatidate cytidylyltransferase, mitochondrial (TAM41, P53230); Phosphatidylglycerophosphatase GEP4, mitochondrial (GEP4, P38812); Protein UPS1, mitochondrial (UPS1, Q05776); Mitochondrial distribution and morphology protein 34 (MDM34, P53083); Phosphatidate cytidylyltransferase (CDS1, P38221); Mitochondrial distribution and morphology protein 35 (MDM35, O60200); Maintenance of mitochondrial morphology protein 1 (MMM1, P41800); Mitochondrial distribution and morphology protein 10 (MDM10, P18409); Mitochondrial distribution and morphology protein 12 (MDM12, Q92328); Cardiolipin synthase (CMP-forming) (CRD1, Q07560); lipase Cldp1 (CENPK1137D_3078, N1P9W4); transacylase Taz1p (CENPK1137D_1833, N1NWI7)

## Metabolites
(2E)-Hexadecenoyl-CoA; 1-MLCL(0:0/16:0/16:0/16:0); 1-palmitoylglycerol 3-phosphate; 2-MLCL(16:0/16:0/16:0/0:0); CDP-DG(14:1(9Z)/15:1(11Z)); CDP-DG(16:0/16:0); CL(14:1(9Z)/15:1(11Z)/15:1(9Z)/22:1(11Z)); Coenzyme A; Cytidine monophosphate; Cytidine triphosphate; Glycerol 3-phosphate; Glycerone phosphate; Hydrogen Ion; NADP; NADPH; PA(14:1(9Z)/15:1(11Z)); PG(16:0/16:0); PGP(16:0/16:0); Palmityl-CoA; Phosphate; Pyrophosphate; Water

Pathway: Cardiolipin Biosynthesis CL(14:1(9Z)/15:1(11Z)/15:1(9Z)/22:1(11Z)) (SMP0009986, PW010844)